One subsystem of pfal_GV (Chenmengpin/computational-biology), a genome-scale metabolic model of Plasmodium falciparum 3D7: 3 reactions and 2 genes.

- H+ + Nicotinamide + 5-Phospho-alpha-D-ribose1-diphosphate → NMN + Diphosphate in the cytosol. NMN synthetase (EC 2.4.2.12), no gene assigned.
- H2O + Nicotinamide ⇌ Nicotinate + Ammonium in the cytosol. nicotinamidase, reversible, encoded by Nico [PF3D7_0320500].
- H+ [cytosol] + Nicotinamideadeninedinucleotide-reduced [mitochondria] + Nicotinamideadeninedinucleotidephosphate [mitochondria] ⇌ H+ [mitochondria] + Nicotinamideadeninedinucleotide [mitochondria] + Nicotinamideadeninedinucleotidephosphate-reduced [mitochondria]. NAD(P) transhydrogenase (EC 1.6.1.2, 1.6.1.5), encoded by NTH [PF3D7_1453500].

Genes: Nico, NTH

Subsystem: Nicotinate and Nicotinamide metabolism